Cysteine Metabolism in Homo sapiens
Subsystem of Homo sapiens (RyanYip-Kat/scCompass), a genome-scale metabolic model of Homo sapiens. It holds 20 reactions and 15 genes.

1. 2-Aminoacrylate sulfotransferase (2AMACSULT)
   2amac c + NADPH + 3'-Phosphoadenylyl sulfate → L-Cysteate + NADP+ + Adenosine 3',5'-bisphosphate  (cytosol)

2. L-Cysteate:2-oxoglutarate aminotransferase (LCYSTAT), EC 2.6.1.1
   L-Cysteate + 2-Oxoglutarate ⇌ 3spyr c + L-Glutamate  (cytosol)
   Genes: GOT1

3. L-sulfolactate dehydrogenase (NAD+) (SLDx), EC 1.1.1.310
   NAD+ + Sl L c ⇌ 3spyr c + H+ + NADH  (cytosol)
   Genes: MDH1 or MDH1B

4. Cysteine transaminase (CYSTA), EC 2.6.1.1, 2.6.1.3
   2-Oxoglutarate + L-Cysteine ⇌ L-Glutamate + Mercaptopyruvate  (cytosol)
   Genes: GOT1

5. MCLOR
   Mercplac c + NAD+ ⇌ H+ + Mercaptopyruvate + NADH  (cytosol)
   Genes: UEVLD or LDHAL6B or LDHB or (LDHB and LDHA) or LDHC or LDHAL6A or LDHC or LDHA

6. 3-mercaptopyruvate sulfurtransferase (MCPST), EC 2.8.1.2
   Hydrogen cyanide + Mercaptopyruvate → H+ + Pyruvate + Thiocyanate  (cytosol)
   Genes: MPST

7. 3-sulfino-alanine transaminase (irreversible) (3SALATAi), EC 2.6.1.1
   3-Sulfino-L-alanine + 2-Oxoglutarate + H+ → 3snpyr c + L-Glutamate  (cytosol)
   Genes: GOT1

8. 3-sulfinopyruvate hydrolase (spotaneous reaction) (3SPYRSP), EC 3.13.1
   3snpyr c + H2O → H+ + Pyruvate + Sulfite  (cytosol)

9. Sulfite oxidase (SULFOX), EC 1.8.2.1
   2 Ferricytochrome c [mitochondria] + H2O [cytosol] + Sulfite [cytosol] → 2 Ferrocytochrome C [mitochondria] + 2 H+ [cytosol] + Sulfate [cytosol]
   Genes: SUOX

10. 3-sulfino-alanine transaminase (irreversible), mitochondrial (3SALATAim), EC 2.6.1.1
   3-Sulfino-L-alanine + 2-Oxoglutarate + H+ → 3snpyr c + L-Glutamate  (mitochondria)
   Genes: GOT2

11. 3-sulfinopyruvate hydrolase (spotaneous reaction), mitochondrial (3SPYRSPm), EC 3.13.1
   3snpyr c + H2O → H+ + Pyruvate + Sulfite  (mitochondria)

12. L-Cysteine:2-oxoglutarate aminotransferase (CYSTAm), EC 2.6.1.1, 2.6.1.3
   2-Oxoglutarate + L-Cysteine ⇌ L-Glutamate + Mercaptopyruvate  (mitochondria)
   Genes: GOT2

13. Aspartate aminotransferase, cysteate forming, mitochondria (LCYSTATm), EC 2.6.1.1
   L-Cysteate + 2-Oxoglutarate ⇌ 3spyr c + L-Glutamate  (mitochondria)
   Genes: GOT2

14. L-sulfolactate dehydrogenase (NAD+), mitochondrial (SLDxm), EC 1.1.1.310
   NAD+ + Sl L c ⇌ 3spyr c + H+ + NADH  (mitochondria)
   Genes: MDH2

15. Cyanide sulfurtransferase, mitochondrial (CYANSTm), EC 2.8.1.1
   Hydrogen cyanide + Thiosulfate → H+ + Sulfite + Thiocyanate  (mitochondria)
   Genes: TST

16. Glutathione:cystine oxidoreductase (CYSGLTH), EC 1.8.4.4
   L Cystine + 2 Reduced glutathione ⇌ 2 L-Cysteine + Oxidized glutathione  (cytosol)

17. 3-mercaptolactate:cysteine reductase (MCLACCYSR)
   L-Cysteine + Mercplac c + NAD+ → H+ + Mercplaccys c + NADH  (cytosol)

18. L-Cystine Lysteine-lyase (deaminating) (CYSLYSL), EC 4.4.1.1, 4.4.1.8, 4.4.1.
   L Cystine + H2O → Ammonium + Pyruvate + Thcys c  (cytosol)

19. Cystathionine g lyase (CYSTGL), EC 4.4.1.1
   L-Cystathionine + H2O → 2-Oxobutanoate + L-Cysteine + Ammonium  (cytosol)
   Genes: CTH or CTH

20. L-sulfolactate transport (cytosol to extracellular) (SLDt)
   Sl L c [cytosol] → Sl L c [extracellular space]